ansatrienin biosynthesis in an organism or community that the file does not name
Subsystem of GCA_001729785.1 (dienerlab/2026_strain_course), a genome-scale metabolic model of an organism or community that the file does not name. It holds 6 reactions and 7 genes.

- L-Alanine <-> D-Alanine in the cytosol. alanine racemase (EC 5.1.1.10, 5.1.1.1), encoded by CP017183_1_1833 or CP017183_1_1899 or CP017183_1_2530 or CP017183_1_299 or CP017183_1_3485 or CP017183_1_3643 or CP017183_1_3762.
- L-Glutamine <-> D-Glutamine in the cytosol. glutamine racemase (EC 5.1.1.10, 5.1.1.1), encoded by CP017183_1_1833 or CP017183_1_1899 or CP017183_1_2530 or CP017183_1_299 or CP017183_1_3485 or CP017183_1_3643 or CP017183_1_3762.
- L-Serine <-> D-Serine in the cytosol. serine racemase (EC 5.1.1.10, 5.1.1.1), encoded by CP017183_1_1833 or CP017183_1_1899 or CP017183_1_2530 or CP017183_1_299 or CP017183_1_3485 or CP017183_1_3643 or CP017183_1_3762.
- Ornithine <-> D-Ornithine in the cytosol. ornithine racemase (EC 5.1.1.10, 5.1.1.1), encoded by CP017183_1_1833 or CP017183_1_1899 or CP017183_1_2530 or CP017183_1_299 or CP017183_1_3485 or CP017183_1_3643 or CP017183_1_3762.
- L-Cysteine <-> D-Cysteine in the cytosol. 2-Amino-3-mercaptopropionic acid racemase (EC 5.1.1.10, 5.1.1.1), encoded by CP017183_1_1833 or CP017183_1_1899 or CP017183_1_2530 or CP017183_1_299 or CP017183_1_3485 or CP017183_1_3643 or CP017183_1_3762.
- L-Amino acid <-> D-Amino acid in the cytosol. amino-acid racemase (EC 5.1.1.10, 5.1.1.1), encoded by CP017183_1_1833 or CP017183_1_1899 or CP017183_1_2530 or CP017183_1_299 or CP017183_1_3485 or CP017183_1_3643 or CP017183_1_3762.